Cardiolipin Biosynthesis CL(10:0/i-14:0/16:0/23:0) (SMP0181066, PW182758)

Organism: Homo sapiens
Category: Metabolite Pathway / Metabolic

Summary:
Cardiolipin (CL) is an important component of the inner mitochondrial membrane where it constitutes about 20% of the total lipid composition. It is essential for the optimal function of numerous enzymes that are involved in mitochondrial energy metabolism (Wikipedia). Cardiolipin biosynthesis occurs mainly in the mitochondria, but there also exists an alternative synthesis route for CDP-diacylglycerol that takes place in the endoplasmic reticulum. This second route may supplement this pathway. All membrane-localized enzymes are coloured dark green in the image. First, dihydroxyacetone phosphate (or glycerone phosphate) from glycolysis is used by the cytosolic enzyme glycerol-3-phosphate dehydrogenase [NAD(+)] to synthesize sn-glycerol 3-phosphate. Second, the mitochondrial outer membrane enzyme glycerol-3-phosphate acyltransferase esterifies an acyl-group to the sn-1 position of sn-glycerol 3-phosphate to form 1-acyl-sn-glycerol 3-phosphate (lysophosphatidic acid or LPA). Third, the enzyme 1-acyl-sn-glycerol-3-phosphate acyltransferase converts LPA into phosphatidic acid (PA or 1,2-diacyl-sn-glycerol 3-phosphate) by esterifying an acyl-group to the sn-2 position of the glycerol backbone. PA is then transferred to the inner mitochondrial membrane to continue cardiolipin synthesis. Fourth, magnesium-dependent phosphatidate cytidylyltransferase catalyzes the conversion of PA into CDP-diacylglycerol. Fifth, CDP-diacylglycerol--glycerol-3-phosphate 3-phosphatidyltransferase synthesizes phosphatidylglycerophosphate (PGP). Sixth, phosphatidylglycerophosphatase and protein-tyrosine phosphatase dephosphorylates PGP to form phosphatidylglycerol (PG). Last, cardiolipin synthase catalyzes the synthesis of cardiolipin by transferring a phosphatidyl group from a second CDP-diacylglycerol to PG. It requires a divalent metal cation cofactor.

Reactions among these elements:
1. Dihydroxyacetone phosphate + NADH => Glycerol 3-phosphate + NAD; catalyst: Glycerol-3-phosphate dehydrogenase [NAD(+)], cytoplasmic (GPD1)
2. Decanoyl-CoA + Glycerol 3-phosphate => Coenzyme A + LysoPA(10:0/0:0); catalyst: Glycerol-3-phosphate acyltransferase (GPAM), glycerol-3-phosphate acyltransferase
3. LysoPA(10:0/0:0) + Isotetradecanoyl-CoA => Coenzyme A + PA(10:0/i-14:0); catalyst: 1-Acyl-sn-glycerol-3-phosphate acyltransferase epsilon

Proteins:
Glycerol-3-phosphate dehydrogenase [NAD(+)], cytoplasmic (GPD1, P21695); 1-Acyl-sn-glycerol-3-phosphate acyltransferase epsilon (AGPAT5, Q9NUQ2); Phosphatidate cytidylyltransferase 2 (CDS2, O95674); CDP-diacylglycerol--glycerol-3-phosphate 3-phosphatidyltransferase, mitochondrial (PGS1, Q32NB8); Phosphatidylglycerophosphatase and protein-tyrosine phosphatase 1 (PTPMT1, Q8WUK0); Cardiolipin synthase (CRLS1, Q9UJA2); Glycerol-3-phosphate acyltransferase

Genes in the diagram:
GPAM

Metabolites:
Coenzyme A; Cytidine monophosphate; Cytidine triphosphate; Decanoyl-CoA; Dihydroxyacetone phosphate; Glycerol 3-phosphate; Hydrogen Ion; Isotetradecanoyl-CoA; LysoPA(10:0/0:0); NAD; NADH; PA(10:0/i-14:0); PG(16:0/16:0); Phosphate; Pyrophosphate; Water

References:
PMID 16678169, PMID 21173190, PMID 22409430, PMID 18238778, PMID 16460752, PMID 24549054, PMID 7772607, PMID 14702039, PMID 17974005